One subsystem of AGORA2 Alistipes sp AL 1, a genome-scale metabolic model of Alistipes sp AL 1, version 2.01: 19 reactions and 12 genes.

- 7,8-dihydroneopterin 3-triphosphate(4-) + 3 H2O => Dihydroneopterin + 2 H+ + 3 phosphate in the cytosol. alkaline phosphatase (Dihydroneopterin) (EC 3.1.3.1), encoded by TA91_RS00430 or TA91_RS06545.
- Dihydroneopterin => 2-Amino-4-hydroxy-6-hydroxymethyl-7,8-dihydropteridine + glycolaldehyde in the cytosol. dihydroneopterin aldolase (EC 4.1.2.25), encoded by TA91_RS08560.
- 2-Amino-4-hydroxy-6-hydroxymethyl-7,8-dihydropteridine + 4-Aminobenzoate => Dihydropteroate + H2O in the cytosol. dihydropteroate synthase (EC 2.5.1.15), encoded by TA91_RS00940.
- ATP + Dihydropteroate + L-glutamate => ADP + 7,8-Dihydrofolate + H+ + phosphate in the cytosol. dihydrofolate synthase (EC 6.3.2.12), encoded by TA91_RS09560 and TA91_RS09560.
- 7,8-Dihydrofolate + NADP+ <=> Folate + NADPH in the cytosol. dihydrofolate reductase (EC 1.5.1.3), encoded by TA91_RS14025.
- 7,8-Dihydrofolate + H+ + NADPH <=> NADP+ + 5,6,7,8-Tetrahydrofolate in the cytosol. Dihydrofolate Reductase (EC 1.5.1.3), encoded by TA91_RS14025.
- ATP + L-glutamate + 5,6,7,8-Tetrahydrofolate => ADP + H+ + phosphate + Tetrahydrofolyl-[Glu](2) in the cytosol. TetrahydrofolateL-glutamate gamma-ligase (ADP-forming) (EC 6.3.2.17), encoded by TA91_RS09560 and TA91_RS09560.
- 5-Formiminotetrahydrofolate + L-glutamate <=> N-Formimidoyl-L-glutamate + H+ + 5,6,7,8-Tetrahydrofolate in the cytosol. Glutamate formiminotransferase (EC 2.1.2.5) @ Glutamate formyltransferase, encoded by TA91_RS10120.
- 2-Amino-4-hydroxy-6-hydroxymethyl-7,8-dihydropteridine + ATP => 2-Amino-4-hydroxy-6-hydroxymethyl-7,8-dihydropteridine diphosphate + AMP + H+ in the cytosol. 2-amino-4-hydroxy-6-hydroxymethyldihydropteridine diphosphokinase (EC 2.7.6.3), encoded by TA91_RS02485.
- 2-Amino-4-hydroxy-6-hydroxymethyl-7,8-dihydropteridine diphosphate + 4-Aminobenzoate => Dihydropteroate + Diphosphate in the cytosol. dihydropteroate synthase (EC 2.5.1.15), encoded by TA91_RS00940.
- 5-formyltetrahydrofolate(2-) + ATP => ADP + 5,10-Methenyltetrahydrofolate + phosphate in the cytosol. 5-Formethyltetrahydrofolate Cyclo-Ligase (EC 6.3.3.2), encoded by TA91_RS13885.
- H2O + 5,10-Methenyltetrahydrofolate <=> 10-Formyltetrahydrofolate + H+ in the cytosol. Methenyltetrahydrofolate Cyclohydrolase (EC 3.5.4.9), encoded by TA91_RS13415 and TA91_RS13415.
- 10-Formyltetrahydrofolate + ATP + 4 L-glutamate => 10-formyltetrahydrofolate-[Glu](5) + ADP + 3 H2O + H+ + phosphate in the cytosol. Folylpolyglutamate Synthetase (10Fthf) (EC 6.3.2.17), encoded by TA91_RS09560 and TA91_RS09560.
- 5,10-Methylenetetrahydrofolate + NADP+ <=> 5,10-Methenyltetrahydrofolate + NADPH in the cytosol. Methylenetetrahydrofolate Dehydrogenase (NADP) (EC 1.5.1.5), encoded by TA91_RS13415 and TA91_RS13415.
- 5-Methyltetrahydrofolate + NADP+ <=> 2 H+ + 5,10-Methylenetetrahydrofolate + NADPH in the cytosol. methylenetetrahydrofolate reductase NADPH2 (EC 1.5.1.20), encoded by TA91_RS07050.
- GTP + H2O => Formamidopyrimidine nucleoside triphosphate in the cytosol. GTP 7, 8-8, 9-Dihydrolase (EC 3.5.4.16), encoded by TA91_RS02865.
- Formamidopyrimidine nucleoside triphosphate + H2O => 2,5-Diaminopyrimidine nucleoside triphosphate + Formate + H+ in the cytosol. Formamidopyrimidine Nucleoside Triphosphate 7, 8-8, 9-Dihydrolase (EC 3.5.4.16), encoded by TA91_RS02865.
- 2,5-Diaminopyrimidine nucleoside triphosphate => 2,5-Diamino-6-(5-triphosphoryl-3,4-trihydroxy-2-oxopentyl)- amino-4-oxopyrimidine in the cytosol. GTP 7, 8-8, 9-Dihydrolase (EC 3.5.4.16), encoded by TA91_RS02865.
- 7,8-dihydroneopterin 3-triphosphate(4-) + H2O => 2,5-Diamino-6-(5-triphosphoryl-3,4-trihydroxy-2-oxopentyl)- amino-4-oxopyrimidine in the cytosol. 2-Amino-4-Hydroxy-6- (Erythro-1, 2, 3-Trihydroxypropyl) Dihydropteridine Triphosphate 7, 8-8, 9-Dihydrolase (EC 3.5.4.16), encoded by TA91_RS02865.

Subsystem: Folate metabolism